2702.97 (emmamglass/bacterialvaginosis_interactions): Fructose and mannose metabolism
Organism: Gardnerella vaginalis
7 reactions and 7 genes.
The model file names no subsystems; reactions are grouped by the subsystem or pathway that their identifiers have in BiGG, VMH, KEGG or MetaCyc, so a group may be only a fragment of its pathway.
The model names genes by KEGG entries, such as rpne:NCTC8284_00979. These are probably homologs, not this organism's own genes.

reaction | equation | compartment | EC | gene rule | PMID
rxn31851_c: L-Fuculose-1-Phosphate Lactaldehyde-Lyase | L-Fuculose1-phosphate <-> Glycerone-phosphate + L-Lactaldehyde | cytosol | 4.1.2.17 | rpne:NCTC8284_00979 | -
rxn38459_c: D-Fructose 1-phosphate D-glyceraldehyde-3-phosphate-lyase | D-fructose-1-phosphate <-> D-Glyceraldehyde + Glycerone-phosphate | cytosol | 4.1.2.13 | gvg:HMPREF0421_20056 | -
rxn33633_c: Mannose-1-Phosphate Guanylyltransferase | D-Mannose1-phosphate + GTP -> GDP-mannose + PPi | cytosol | 2.7.7.13 | ful:C4N20_04100 | -
rxn02617_c: L-Fuconate hydro-lyase | L-Fuconate -> 2-Dehydro-3-deoxy-L-fuconate + H2O | cytosol | 4.2.1.68 | gvg:HMPREF0421_20695 | -
rxn14044_c: L-fucose:NAD+ 1-oxidoreductase | L-Fucose + NAD <-> L-Fucono-1,5-lactone + NADH + H+ | cytosol | 1.1.1.122 | gvg:HMPREF0421_20694 | -
rxn32754_c: D-Mannose 6-phosphate 1,6-phosphomutase | D-Mannose1-phosphate <-> D-mannose-6-phosphate | cytosol | 5.4.2.8 | hea:HL652_03140 | -
rxn32658_c: ATP:D-fructose 6-phosphotransferase | ATP + D-Fructose <-> ADP + H+ + 6-O-phosphonato-beta-D-fructofuranose | cytosol | 2.7.1.1, 2.7.1.4 | gvh:HMPREF9231_0350 | -

Genes: rpne:NCTC8284_00979, gvg:HMPREF0421_20056, ful:C4N20_04100, gvg:HMPREF0421_20695, gvg:HMPREF0421_20694, hea:HL652_03140, gvh:HMPREF9231_0350